Bacteroides_12 (cgj-tang/MAMBO_MCMC_run): Reactions with no subsystem (part 3 of 3)
Organism: an organism or community that the file does not name
295 reactions and 262 genes.

- NADH + H+ + trans-Octodec-2-enoyl-ACP => NAD + Octodecanoyl-ACP in the cytosol_0. trans-Octodec-2-enoyl-ACP:NAD+ oxidoreductase (A-specific) (EC 1.3.1.0), encoded by kb|g.244851.CDS.2761.
- ATP + 1,2-Diacyl-sn-glycerol dihexadec-9-enoyl <=> ADP + 1,2-dihexadec-9-enoyl-sn-glycerol 3-phosphate in the cytosol_0. diacylglycerol kinase (n-C16:1) (EC 2.7.1.107), encoded by kb|g.244851.CDS.3397.
- CTP + 1,2-dihexadec-9-enoyl-sn-glycerol 3-phosphate <=> PPi + CDP-1,2-dihexadec-9-enoylglycerol in the cytosol_0. CDP-diacylglycerol synthetase (n-C16:1) (EC 2.7.7.41), encoded by kb|g.244851.CDS.1155.
- L-Serine + CDP-1,2-dihexadec-9-enoylglycerol => CMP + H+ + phosphatidylserine dihexadec-9-enoyl in the cytosol_0. Phosphatidylserine syntase (n-C16:1) (EC 2.7.8.8), encoded by kb|g.244851.CDS.1109.
- 2 H+ + phosphatidylserine dihexadec-9-enoyl <=> CO2 + phosphatidylethanolamine dihexadec-9enoyl in the cytosol_0. Phosphatidylserine decarboxylase (n-C16:1) (EC 4.1.1.65), encoded by kb|g.244851.CDS.1522.
- => DNA replication in the cytosol_0. DNA replication, encoded by (kb|g.244851.CDS.3503) and (kb|g.244851.CDS.66) and ((kb|g.244851.CDS.4306) or (kb|g.244851.CDS.1841) or (kb|g.244851.CDS.545) or (kb|g.244851.CDS.3246) or (kb|g.244851.CDS.1056) or (kb|g.244851.CDS.2331) or (kb|g.244851.CDS.2943) or (kb|g.244851.CDS.1712) or (kb|g.244851.CDS.2601) or (kb|g.244851.CDS.2288) or (kb|g.244851.CDS.557) or (kb|g.244851.CDS.4443) or (kb|g.244851.CDS.2110) or (kb|g.244851.CDS.4103)) and unknown genes and (kb|g.244851.CDS.3744) and (kb|g.244851.CDS.1259) and unknown genes and (kb|g.244851.CDS.4094) and unknown gene and (kb|g.244851.CDS.1502) and unknown gene and (kb|g.244851.CDS.1168) and (kb|g.244851.CDS.856) and (kb|g.244851.CDS.226) and (kb|g.244851.CDS.2680) and ((kb|g.244851.CDS.3254) or (kb|g.244851.CDS.1122)) and (kb|g.244851.CDS.3077) and (kb|g.244851.CDS.1996) and unknown gene and (kb|g.244851.CDS.3137) and (kb|g.244851.CDS.930).
- Octadecenoyl-ACP + 1-octadec-11-enoyl-sn-glycerol 3-phosphate => ACP + 1,2-dioctadec-11-enoyl-sn-glycerol 3-phosphate in the cytosol_0. 1-octadec-7-enoyl-sn-glycerol 3-phosphate O-acyltransferase (n-C18:1) (EC 2.3.1.51), encoded by (kb|g.244851.CDS.1918) or (kb|g.244851.CDS.2380).
- CTP + 1,2-dioctadec-11-enoyl-sn-glycerol 3-phosphate <=> PPi + CDP-1,2-dioctadec-11-enoylglycerol in the cytosol_0. CDP-diacylglycerol synthetase (n-C18:1) (EC 2.7.7.41), encoded by kb|g.244851.CDS.1155.
- L-Serine + CDP-1,2-dioctadec-11-enoylglycerol => CMP + H+ + phosphatidylserine dioctadec-11-enoyl in the cytosol_0. Phosphatidylserine syntase (n-C18:1) (EC 2.7.8.8), encoded by kb|g.244851.CDS.1109.
- 2 H+ + phosphatidylserine dioctadec-11-enoyl <=> CO2 + phosphatidylethanolamine dioctadec-11-enoyl in the cytosol_0. Phosphatidylserine decarboxylase (n-C18:1) (EC 4.1.1.65), encoded by kb|g.244851.CDS.1522.
- ATP + 1,2-Diacyl-sn-glycerol dioctadec-11-enoyl <=> ADP + 1,2-dioctadec-11-enoyl-sn-glycerol 3-phosphate in the cytosol_0. diacylglycerol kinase (n-C18:1) (EC 2.7.1.107), encoded by kb|g.244851.CDS.3397.
- H2O + Adenosine 3-5-bisphosphate => Phosphate + AMP + H+ in the cytosol_0. Adenosine 3',5'-bisphosphate 3'(2')-phosphohydrolase (EC 3.1.3.7), encoded by kb|g.244851.CDS.752.
- 24 UDP-glucose + Anteisopentadecanoyllipoteichoic acid (n=24), linked, unsubstituted <=> 24 UDP + Anteisopentadecanoyllipoteichoic acid (n=24), linked, glucose substituted in the cytosol_0. anteisopentadecanoyl-lipoteichoic acid synthesis (n=24), linked, glucose substituted (EC 2.4.1.52), encoded by kb|g.244851.CDS.4021.
- FADH2 + Ubiquinone-8 => FAD + Ubiquinol-8 in the cytosol_0. succinate dehyrdogenase, encoded by (kb|g.244851.CDS.1671) and (kb|g.244851.CDS.1341).
- NADP + Protein dithiol <=> NADPH + H+ + Protein disulfide in the cytosol_0. NADPH:protein-disulfide oxidoreductase (EC 1.8.1.8), encoded by kb|g.244851.CDS.2883.
- 45 UDPglucuronate + 45 UDP-N-acetyl-D-galactosamine <=> 45 UDP + 45 H+ + 45 UMP + teichuronic acid (GlcA + GalNac, 45 repeating unit) in the cytosol_0. teichuronic acid (n=45), unlinked, GalNAc-GlcA repeated, encoded by unknown gene and (kb|g.244851.CDS.4272) and unknown genes and (kb|g.244851.CDS.1111).
- ALCTT <=> 2-Oxo-3-hydroxyisovalerate in the cytosol_0. 2-Acetolactate methylmutase (EC 5.4.99.3), encoded by (kb|g.244851.CDS.2449) or (kb|g.244851.CDS.2320).
- Isopentenyldiphosphate + pendp => PPi + all-trans-Hexaprenyl diphosphate in the cytosol_0. PPTT (EC 2.5.1.-, 2.5.1.33), encoded by kb|g.244851.CDS.1601.
- Isopentenyldiphosphate + all-trans-Hexaprenyl diphosphate <=> PPi + all-trans-Heptaprenyl diphosphate in the cytosol_0. trans-hexaprenyltranstransferase (EC 2.5.1.-, 2.5.1.30), encoded by kb|g.244851.CDS.1601.
- Isopentenyldiphosphate + all-trans-Heptaprenyl diphosphate => PPi + Farnesylfarnesylgeraniol in the cytosol_0. rxn12008 (EC 2.5.1.-), encoded by kb|g.244851.CDS.1601.
- Isopentenyldiphosphate + Farnesylfarnesylgeraniol => PPi + Solanesyl diphosphate in the cytosol_0. (E)-octaprenyl-diphosphate:isopentenyl-diphosphate (EC 2.5.1.-, 2.5.1.84, 2.5.1.85), encoded by unknown gene.
- Isopentenyldiphosphate + Solanesyl diphosphate => PPi + all trans Decaprenyl diphosphate in the cytosol_0. (E)-nonaprenyl-diphosphate:isopentenyl-diphosphatenonaprenyltranstransferase (EC 2.5.1.-), encoded by unknown gene.
- Isopentenyldiphosphate + all trans Decaprenyl diphosphate => PPi + Bactoprenyl diphosphate in the cytosol_0. di-trans,poly-cis-decaprenyl-diphosphate:isopentenyl-diphosphate (EC 2.5.1.-, 2.5.1.31), encoded by unknown gene.
- Palmitoyl-CoA + 1-hexadecanoyl-sn-glycerol 3-phosphate => CoA + 1,2-dihexadecanoyl-sn-glycerol 3-phosphate in the cytosol_0. palmitoyl-1-acylglycerol-3-phosphate O-acyltransferase (EC 2.3.1.51), encoded by (kb|g.244851.CDS.1918) or (kb|g.244851.CDS.2380).
- ATP + CoA + H+ + fa6 => PPi + AMP + fa6coa in the cytosol_0. FACOAL160(ISO) (EC 6.2.1.3), encoded by (kb|g.244851.CDS.382) or (kb|g.244851.CDS.3368) or (kb|g.244851.CDS.3147) or (kb|g.244851.CDS.4005) or (kb|g.244851.CDS.2941) or (kb|g.244851.CDS.4178).
- 24 UDP-glucose + Palmitoyllipoteichoic acid (n=24), linked, unsubstituted <=> 24 UDP + Palmitoyllipoteichoic acid (n=24), linked, glucose substituted in the cytosol_0. palmitoyl-lipoteichoic acid synthesis (n=24), linked, glucose substituted (EC 2.4.1.52), encoded by kb|g.244851.CDS.4021.
- NAD + Dihydrolipoamide <=> NADH + H+ + Lipoamide in the cytosol_0. Dihydrolipoamide:NAD+ oxidoreductase (EC 1.8.1.4), encoded by (kb|g.244851.CDS.1162) or (kb|g.244851.CDS.2705).
- H2O2 + trdrd => 2 H2O + trdox in the cytosol_0. hydrogen peroxide reductase (thioredoxin) (EC 1.11.1.-), encoded by (kb|g.244851.CDS.3774) or (kb|g.244851.CDS.2894) or (kb|g.244851.CDS.1989) or (kb|g.244851.CDS.598) or (kb|g.244851.CDS.206).
- 24 UDP-glucose + Isohexadecanoyllipoteichoic acid (n=24), linked, unsubstituted <=> 24 UDP + Isohexadecanoyllipoteichoic acid (n=24), linked, glucose substituted in the cytosol_0. isohexadecanoyl-lipoteichoic acid synthesis (n=24), linked, glucose substituted (EC 2.4.1.52), encoded by kb|g.244851.CDS.4021.
- 24 UDP-glucose + Isotetradecanoyllipoteichoic acid (n=24), linked, unsubstituted <=> 24 UDP + Isotetradecanoyllipoteichoic acid (n=24), linked, glucose substituted in the cytosol_0. isotetradecanoyl-lipoteichoic acid synthesis (n=24), linked, glucose substituted (EC 2.4.1.52), encoded by kb|g.244851.CDS.4021.
- H2O + ATP + GTP + Sulfate <=> Phosphate + PPi + GDP + APS in the cytosol_0. Sulfate adenyltransferase, encoded by (kb|g.244851.CDS.808) and (kb|g.244851.CDS.75).
- => RNA transcription in the cytosol_0. RNA transcription, encoded by (kb|g.244851.CDS.1024) and (kb|g.244851.CDS.2241) and (kb|g.244851.CDS.1028) and unknown gene and (kb|g.244851.CDS.430) and unknown genes and (kb|g.244851.CDS.3120) and (kb|g.244851.CDS.400) and (kb|g.244851.CDS.1638) and (kb|g.244851.CDS.547) and unknown gene and (kb|g.244851.CDS.19).
- Palmitoyl-ACP + 1-hexadecanoyl-sn-glycerol 3-phosphate => ACP + 1,2-dihexadecanoyl-sn-glycerol 3-phosphate in the cytosol_0. 1-hexadecanoyl-sn-glycerol 3-phosphate O-acyltransferase (n-C16:0) (EC 2.3.1.51), encoded by (kb|g.244851.CDS.1918) or (kb|g.244851.CDS.2380).
- NADH + H+ + 12-methyl-trans-tridec-2-enoyl-ACP => NAD + 12-methyl-tridecanoyl-ACP in the cytosol_0. 12-methyl-trans-tridec-2-enoyl-ACP:NAD+ oxidoreductase (A-specific) (EC 1.3.1.0), encoded by kb|g.244851.CDS.2761.
- ATP + CoA + H+ + fa11 => PPi + AMP + fa11coa in the cytosol_0. FACOAL170(ISO) (EC 6.2.1.3), encoded by (kb|g.244851.CDS.382) or (kb|g.244851.CDS.3368) or (kb|g.244851.CDS.3147) or (kb|g.244851.CDS.4005) or (kb|g.244851.CDS.2941) or (kb|g.244851.CDS.4178).
- Citrate <=> Isocitrate in the cytosol_0. citrate hydro-lyase (EC 4.2.1.3), encoded by unknown genes and (kb|g.244851.CDS.2838).
- H2O + NG,NG-Dimethyl-L-arginine => Citrulline + (CH3)2NH in the cytosol_0. NG,NG-Dimethyl-L-arginine dimethylamidohydrolase (EC 3.5.3.18), encoded by kb|g.244851.CDS.2642.
- 24 UDP-glucose + Myristoyllipoteichoic acid (n=24), linked, unsubstituted <=> 24 UDP + Myristoyllipoteichoic acid (n=24), linked, glucose substituted in the cytosol_0. myristoyl-lipoteichoic acid synthesis (n=24), linked, glucose substituted (EC 2.4.1.52), encoded by kb|g.244851.CDS.4021.
- H2O + Cystathionine => NH3 + Pyruvate + Homocysteine in the cytosol_0. Cystathionine L-homocysteine-lyase (deaminating) (EC 4.4.1.8), encoded by kb|g.244851.CDS.2054.
- CO2 + Acetyl-CoA + H+ + Reducedferredoxin <=> CoA + Pyruvate + Oxidizedferredoxin in the cytosol_0. rxn05938 (EC 1.2.7.1), encoded by kb|g.244851.CDS.3621.
- TPP + ALCTT <=> Pyruvate + 2-Hydroxyethyl-ThPP in the cytosol_0. 2-Acetolactate pyruvate-lyase (carboxylating) (EC 2.2.1.6), encoded by (kb|g.244851.CDS.2692) and (kb|g.244851.CDS.2539).
- CO2 + Pyruvate + SHCHC => 2-Oxoglutarate + H+ + Isochorismate in the cytosol_0. isochorismate:2-oxoglutarate:cyclodienyltransferase(decarboxylating, (EC 2.5.1.64, 4.1.1.71, 4.1.3.-), encoded by unknown gene.
- CO2 + H+ + Succinyl-CoA + Reducedferredoxin <=> CoA + 2-Oxoglutarate + Oxidizedferredoxin in the cytosol_0. 2-oxoglutarate synthase (rev) (EC 1.2.7.3), encoded by (kb|g.244851.CDS.2772) or ((kb|g.244851.CDS.1907) or (kb|g.244851.CDS.2804)) or ((kb|g.244851.CDS.2524) or (kb|g.244851.CDS.1887)) or (kb|g.244851.CDS.2945).
- 2-Oxobutyrate + 2-Hydroxyethyl-ThPP <=> TPP + 2-Aceto-2-hydroxybutanoate in the cytosol_0. (S)-2-Aceto-2-hydroxybutanoate pyruvate-lyase (carboxylating) (EC 2.2.1.6), encoded by (kb|g.244851.CDS.2692) and (kb|g.244851.CDS.2539).
- NADH + H+ + 4-methyl-trans-pent-2-enoyl-ACP => NAD + 4-methyl-pentanoyl-ACP in the cytosol_0. 4-methyl-trans-pent-2-enoyl-ACP:NAD+ oxidoreductase (A-specific) (EC 1.3.1.0), encoded by kb|g.244851.CDS.2761.
- ATP + CoA + H+ + fa1 => PPi + AMP + fa1coa in the cytosol_0. FACOAL140(ISO) (EC 6.2.1.3), encoded by (kb|g.244851.CDS.382) or (kb|g.244851.CDS.3368) or (kb|g.244851.CDS.3147) or (kb|g.244851.CDS.4005) or (kb|g.244851.CDS.2941) or (kb|g.244851.CDS.4178).
- NADH + H+ + 6-methyl-trans-hept-2-enoyl-ACP => NAD + 6-methyl-heptanoyl-ACP in the cytosol_0. 6-methyl-trans-hept-2-enoyl-ACP:NAD+ oxidoreductase (A-specific) (EC 1.3.1.0), encoded by kb|g.244851.CDS.2761.
- 2 H2O + Arabinan => 3 L-Arabinose in the cytosol_0. alpha-N-arabinofuranosidase (EC 3.2.1.55), encoded by (kb|g.244851.CDS.1822) or (kb|g.244851.CDS.4163) or (kb|g.244851.CDS.940) or (kb|g.244851.CDS.131).
- ATP + 1,2-Diacyl-sn-glycerol ditetradec-7-enoyl <=> ADP + 1,2-ditetradec-7-enoyl-sn-glycerol 3-phosphate in the cytosol_0. diacylglycerol kinase (n-C14:1) (EC 2.7.1.107), encoded by kb|g.244851.CDS.3397.
- CTP + 1,2-ditetradec-7-enoyl-sn-glycerol 3-phosphate <=> PPi + CDP-1,2-ditetradec-7-enoylglycerol in the cytosol_0. CDP-diacylglycerol synthetase (n-C14:1) (EC 2.7.7.41), encoded by kb|g.244851.CDS.1155.
- L-Serine + CDP-1,2-ditetradec-7-enoylglycerol => CMP + H+ + phosphatidylserine ditetradec-7-enoyl in the cytosol_0. Phosphatidylserine syntase (n-C14:1) (EC 2.7.8.8), encoded by kb|g.244851.CDS.1109.
- 2 H+ + phosphatidylserine ditetradec-7-enoyl <=> CO2 + phosphatidylethanolamine ditetradec-7-enoyl in the cytosol_0. Phosphatidylserine decarboxylase (n-C14:1) (EC 4.1.1.65), encoded by kb|g.244851.CDS.1522.
- NADH + H+ + 2-C-methyl-D-erythritol2-4-cyclodiphosphate => H2O + NAD + 1-Hydroxy-2-methyl-2-butenyl 4-diphosphate in the cytosol_0. MECDPDH, encoded by kb|g.244851.CDS.756.
- 24 UDP-glucose + Stearoyllipoteichoic acid (n=24), linked, unsubstituted <=> 24 UDP + Stearoyllipoteichoic acid (n=24), linked, glucose substituted in the cytosol_0. stearoyl-lipoteichoic acid synthesis (n=24), linked, glucose substituted (EC 2.4.1.52), encoded by kb|g.244851.CDS.4021.
- dATP + GMP <=> GDP + dADP in the cytosol_0. guanylate kinase (GMP:dATP), encoded by kb|g.244851.CDS.1948.
- ATP + CoA + H+ + fa4 => PPi + AMP + fa4coa in the cytosol_0. FACOAL150(anteiso) (EC 6.2.1.3), encoded by (kb|g.244851.CDS.382) or (kb|g.244851.CDS.3368) or (kb|g.244851.CDS.3147) or (kb|g.244851.CDS.4005) or (kb|g.244851.CDS.2941) or (kb|g.244851.CDS.4178).
- Hexadecenoyl-ACP + 1-hexadec-9-enoyl-sn-glycerol 3-phosphate => ACP + 1,2-dihexadec-9-enoyl-sn-glycerol 3-phosphate in the cytosol_0. 1-hexadec-7-enoyl-sn-glycerol 3-phosphate O-acyltransferase (n-C16:1) (EC 2.3.1.51), encoded by (kb|g.244851.CDS.1918) or (kb|g.244851.CDS.2380).
- AMP + H+ + Triphosphate <=> ADP + PPi in the cytosol_0. adenylate kinase (Inorganic triphosphate), encoded by (kb|g.244851.CDS.1947) or (kb|g.244851.CDS.1857).
- Inositol 1-phosphate <=> D-glucose-6-phosphate in the cytosol_0. 1L-myo-Inositol-1-phosphate lyase (isomerizing), encoded by kb|g.244851.CDS.2610.
- ATP + CoA + H+ + fa12 => PPi + AMP + fa12coa in the cytosol_0. FACOAL170(anteiso) (EC 6.2.1.3), encoded by (kb|g.244851.CDS.382) or (kb|g.244851.CDS.3368) or (kb|g.244851.CDS.3147) or (kb|g.244851.CDS.4005) or (kb|g.244851.CDS.2941) or (kb|g.244851.CDS.4178).
- ATP + NH3 + Undecaprenyl-diphospho-N-acetylmuramoyl-(N-acetylglucosamine)-L-alanyl-D-glutamyl-L-lysyl-D-alanyl-D-alanine => ADP + Phosphate + H+ + Undecaprenyl-diphospho-N-acetylmuramoyl-(N-acetylglucosamine)-L-alanyl-D-glutaminyl-L-lysyl-D-alanyl-D-alanine in the cytosol_0. Undecaprenyl-diphospho-N-acetylmuramoyl-(N-acetylglucosamine)- (EC 6.3.1.2), encoded by kb|g.244851.CDS.3239.
- Phosphate + H+ + Glycogen <=> Glucose-1-phosphate + glycogen(n-1) in the cytosol_0. cpd00155 phosphorylase, encoded by (kb|g.244851.CDS.3177) or (kb|g.244851.CDS.2343).
- H2O + gly-pro-L => Glycine + H+ + L-Proline in the cytosol_0. aminopeptidase, encoded by ((kb|g.244851.CDS.1825) or (kb|g.244851.CDS.2492)) or (kb|g.244851.CDS.462) or (kb|g.244851.CDS.1827) or (kb|g.244851.CDS.462) or ((kb|g.244851.CDS.3593) or (kb|g.244851.CDS.548)).
- H2O + Ala-Leu => L-Alanine + L-Leucine in the cytosol_0. aminopeptidase (EC 3.4.13.18), encoded by ((kb|g.244851.CDS.1825) or (kb|g.244851.CDS.2492)) or (kb|g.244851.CDS.462) or (kb|g.244851.CDS.1827) or (kb|g.244851.CDS.462) or ((kb|g.244851.CDS.3593) or (kb|g.244851.CDS.548)).
- NADH + H+ + 8-methyl-trans-non-2-enoyl-ACP => NAD + 8-methyl-nonanoyl-ACP in the cytosol_0. 8-methyl-trans-non-2-enoyl-ACP:NAD+ oxidoreductase (A-specific) (EC 1.3.1.0), encoded by kb|g.244851.CDS.2761.
- Tetradecenoyl-ACP + 1-tetradec-7-enoyl-sn-glycerol 3-phosphate => ACP + 1,2-ditetradec-7-enoyl-sn-glycerol 3-phosphate in the cytosol_0. 1-tetradec-7-enoyl-sn-glycerol 3-phosphate O-acyltransferase (n-C14:1) (EC 2.3.1.51), encoded by (kb|g.244851.CDS.1918) or (kb|g.244851.CDS.2380).
- ATP + CoA + H+ + octadecenoate => PPi + AMP + Octadecenoyl-CoA in the cytosol_0. fatty-acid--CoA ligase (octadecenoate), encoded by (kb|g.244851.CDS.382) or (kb|g.244851.CDS.3368) or (kb|g.244851.CDS.3147) or (kb|g.244851.CDS.4005) or (kb|g.244851.CDS.2941) or (kb|g.244851.CDS.4178).
- 8 H2O + 8 NAD + 7 O2 + 8 CoA + Octadecenoyl-CoA => 8 NADH + 9 Acetyl-CoA + 7 H2O2 + 8 H+ in the cytosol_0. Fatty acid oxidation (double bond on odd num. carbon), peroxisomal, encoded by unknown gene.
- Acetyl-CoA + Maltose => CoA + Acetyl-maltose in the cytosol_0. Acetyl-CoA:maltose O-acetyltransferase (EC 2.3.1.79), encoded by (kb|g.244851.CDS.3875) or (kb|g.244851.CDS.4407).
- Acetyl-CoA + Carboxybiotin-carboxyl-carrier protein => Malonyl-CoA + Holo-[carboxylase] in the cytosol_0. Acetyl-CoA:carbon-dioxide ligase (ADP-forming) (EC 6.4.1.2), encoded by ((kb|g.244851.CDS.3324) or (kb|g.244851.CDS.1292)) and ((kb|g.244851.CDS.3324) or (kb|g.244851.CDS.1292)).
- ATP + H2CO3 + Holo-[carboxylase] <=> ADP + Phosphate + H+ + Carboxybiotin-carboxyl-carrier protein in the cytosol_0. biotin-carboxyl-carrier-protein:carbon-dioxide ligase (ADP-forming) (EC 6.3.4.14), encoded by ((kb|g.244851.CDS.1848) or (kb|g.244851.CDS.3975)) and ((kb|g.244851.CDS.3846) or (kb|g.244851.CDS.1584)) and unknown genes.
- Acetyl-CoA + Spermidine => CoA + H+ + N8-Acetylspermidine in the cytosol_0. Spermidine acetyltransferase (N8) (EC 2.3.1.57), encoded by kb|g.244851.CDS.3542.
- H2O + Glycerone-phosphate => Phosphate + H+ + Glycerone in the cytosol_0. Glycerone phosphate phosphohydrolase (alkaline optimum) (EC 3.1.3.1, 3.1.3.2), encoded by (kb|g.244851.CDS.1419) or (kb|g.244851.CDS.2466).
- H2O + Acetamide => NH3 + Acetate in the cytosol_0. Acetamide amidohydrolase (EC 3.5.1.4), encoded by kb|g.244851.CDS.3355.
- NADH + H+ + 14-methyl-trans-pentadec-2-enoyl-ACP => NAD + 14-methyl-pentadecanoyl-ACP in the cytosol_0. 14-methyl-trans-pentadec-2-enoyl-ACP:NAD+ oxidoreductase (A-specific) (EC 1.3.1.0), encoded by kb|g.244851.CDS.2761.
- Myristoyl-ACP + 1-tetradecanoyl-sn-glycerol 3-phosphate => ACP + 1,2-ditetradecanoyl-sn-glycerol 3-phosphate in the cytosol_0. 1-tetradecanoyl-sn-glycerol 3-phosphate O-acyltransferase (n-C14:0) (EC 2.3.1.51), encoded by (kb|g.244851.CDS.1918) or (kb|g.244851.CDS.2380).
- ATP + CoA + H+ + hexadecenoate => PPi + AMP + Hexadecenoyl-CoA in the cytosol_0. fatty-acid--CoA ligase (hexadecenoate), peroxisomal, encoded by (kb|g.244851.CDS.382) or (kb|g.244851.CDS.3368) or (kb|g.244851.CDS.3147) or (kb|g.244851.CDS.4005) or (kb|g.244851.CDS.2941) or (kb|g.244851.CDS.4178).
- 24 UDP-glucose + Isoheptadecanoyllipoteichoic acid (n=24), linked, unsubstituted <=> 24 UDP + Isoheptadecanoyllipoteichoic acid (n=24), linked, glucose substituted in the cytosol_0. isoheptadecanoyl-lipoteichoic acid synthesis (n=24), linked, glucose substituted (EC 2.4.1.52), encoded by kb|g.244851.CDS.4021.
- Succinylbenzoyl-CoA <=> CoA + 1-4-Dihydroxy-2-naphthoate in the cytosol_0. O-Succinylbenzoyl-CoA 1,4-dihydroxy-2-naphthoate-lyase (EC 4.1.3.36), encoded by kb|g.244851.CDS.2752.
- H2O + 5-Hydroxyisourate => CO2 + (R)-Allantoin in the cytosol_0. rxn04132, encoded by unknown gene.
- H2O + 5-Hydroxyisourate => CO2 + Allantoin in the cytosol_0. rxn04133, encoded by unknown gene.
- O2 + 2 2-Octaprenylphenol => 2 2-Octaprenyl-6-hydroxyphenol in the cytosol_0. 2-octaprenylphenol hydroxylase, encoded by unknown gene.
- ATP + heptosyl-heptosyl-kdo2-lipidA => ADP + phospho-heptosyl-heptosyl-kdo2-lipidA in the cytosol_0. LPS heptose kinase I (LPS core synthesis), encoded by unknown gene.
- ADP-L-glycero-D-manno-heptose + phospho-heptosyl-heptosyl-kdo2-lipidA => ADP + heptosyl-phospho-heptosyl-heptosyl-kdo2-lipidA in the cytosol_0. heptosyltransferase III (LPS core synthesis), encoded by unknown gene.
- ATP + heptosyl-phospho-heptosyl-heptosyl-kdo2-lipidA => ADP + phospho-heptosyl-phospho-heptosyl-heptosyl-kdo2-lipidA in the cytosol_0. LPS heptose kinase II (LPS core synthesis), encoded by unknown gene.
- CMP-KDO + phospho-heptosyl-phospho-heptosyl-heptosyl-kdo2-lipidA => CMP + kdo-phospho-heptosyl-phospho-heptosyl-heptosyl-kdo2-lipidA in the cytosol_0. 3-deoxy-D-manno-octulosonic acid transferase III (LPS core biosynthesis), encoded by unknown gene.
- dTDP-rhamnose + kdo-phospho-heptosyl-phospho-heptosyl-heptosyl-kdo2-lipidA => dTDP + inner core oligosaccharide lipid A in the cytosol_0. rhamnosyltransferase I (LPS core biosynthesis), encoded by unknown gene.
- UDP-glucose + inner core oligosaccharide lipid A => UDP + glucosyl-inner core oligosaccharide lipid A in the cytosol_0. glucosyltransferase I (LPS core synthesis), encoded by unknown gene.
- UDP-glucose + glucosyl-inner core oligosaccharide lipid A => UDP + galactosyl-glucosyl-inner core oligosaccharide lipid A in the cytosol_0. galactosyltransferase I (LPS core synthesis), encoded by unknown gene.
- UDP-glucose + galactosyl-glucosyl-inner core oligosaccharide lipid A => UDP + glucosyl-galactosyl-glucosyl-inner core oligosaccharide lipid A in the cytosol_0. glucosyltransferase II (LPS core synthesis), encoded by unknown gene.
- UDP-glucose + glucosyl-galactosyl-glucosyl-inner core oligosaccharide lipid A => UDP + glucosyl-glucosyl-galactosyl-glucosyl-inner core oligosaccharide lipid A in the cytosol_0. glucosyltransferase III (LPS core synthesis), encoded by unknown gene.
- ADP-L-glycero-D-manno-heptose + glucosyl-glucosyl-galactosyl-glucosyl-inner core oligosaccharide lipid A => ADP + core oligosaccharide lipid A in the cytosol_0. heptosyltransferase IV (LPS core synthesis), encoded by unknown gene.
- 3 Phosphate + 3 H+ + Guanosine => 3 H2O + GTP in the cytosol_0. Nucleoside triphosphatase, encoded by unknown gene.
- O2 + 2-Octaprenyl-6-methoxyphenol => H2O + 2-Octaprenyl-6-methoxy-1,4-benzoquinone in the cytosol_0. 2-octaprenyl-6-methoxyphenol hydroxylase, encoded by unknown gene.
- H+ + ddca + 1-dodecanoyl-sn-glycerol 3-phosphate => H2O + 1,2-didodecanoyl-sn-glycerol 3-phosphate in the cytosol_0. Phospholipase A2 (phosphatidate, n-C12:0) (periplasm) (EC 3.1.1.4), encoded by unknown gene.
- H+ + ocdca + Glycerophosphoglycerol => H2O + 1-Acyl-sn-glycero-3-phosphoglycerol octadecanoyl in the cytosol_0. Lysophospholipase L1 (2-acylglycerophosphoglycerol, n-C18:0) (periplasm) (EC 3.1.1.5), encoded by unknown gene.
- H+ + ocdca + 1-Acyl-sn-glycero-3-phosphoglycerol octadecanoyl => H2O + Phosphatidylglycerol dioctadecanoyl in the cytosol_0. Phospholipase A2 (phosphatidylglycerol, n-C18:0) (periplasm) (EC 3.1.1.4), encoded by unknown gene.
- NAD + H+ + 2 Cob(I)yrinate diamide => NADH + 2 Cob(II)yrinate diamide in the cytosol_0. cob(II)yrinic acid a,c-diamide reductase, encoded by unknown gene.
- 0.5 O2 + Phosphate + 2 H+ + Glycolaldehyde + Toxopyrimidine => H2O + AIR in the cytosol_0. 4-amino-5-hydroxymethyl-2-methylpyrimidine synthetase, encoded by unknown gene.
- ATP + H2CO3 + AIR => ADP + Phosphate + H+ + 5'-Phosphoribosyl-4-carboxy-5-aminoimidazole in the cytosol_0. NCAIR synthetase and NCAIR mutase, encoded by (kb|g.244851.CDS.283) and unknown gene.
- 7 H2O + 15 NADP + 9 CoA + 8 CO2 + octadecenoate => 15 NADPH + Acetyl-CoA + 22 H+ + 8 Malonyl-CoA in the cytosol_0. b-ketoacyl synthetase (n-C18:1), encoded by unknown gene.
- Fumarate + Menaquinol 8 <=> Succinate + Menaquinone 8 in the cytosol_0. fumarate reductase (EC 1.3.99.1), encoded by ((kb|g.244851.CDS.1671) and (kb|g.244851.CDS.1341)) or (kb|g.244851.CDS.1341).
- Fumarate + 2-Demethylmenaquinol 8 <=> Succinate + 2-Demethylmenaquinone 8 in the cytosol_0. fumarate reductase (EC 1.3.99.1), encoded by ((kb|g.244851.CDS.1671) and (kb|g.244851.CDS.1341)) or (kb|g.244851.CDS.1341).
- NADH + H+ + 2-Demethylmenaquinone 8 => NAD + 2-Demethylmenaquinol 8 in the cytosol_0. NADH dehydrogenase (demethylmenaquinone-8 & 0 protons) (EC 1.6.5.2, 1.6.5.3), encoded by (kb|g.244851.CDS.3411) or (kb|g.244851.CDS.2434).
- S-Adenosyl-L-methionine + 2-Demethylmenaquinone 8 => S-Adenosyl-homocysteine + H+ + Menaquinone 8 in the cytosol_0. S-adenosylmethione:2-demethylmenaquinone methyltransferase, encoded by unknown gene.
- S-Adenosyl-L-methionine + Cobalt-precorrin 2 <=> S-Adenosyl-homocysteine + H+ + Cobalt-precorrin 3 in the cytosol_0. S-adenosyl-L-methionine:cobalt-factor-II C20-methyltransferase (EC 2.1.1.151), encoded by kb|g.244851.CDS.3172.
- S-Adenosyl-homocysteine + H+ + Menaquinone 7 => S-Adenosyl-L-methionine + 2dmmq7 in the cytosol_0. S-adenosylmethione:2-demthylmenaquinone methyltransferase (menaquinone 7), encoded by unknown gene.
- S-Adenosyl-L-methionine + S + Dethiobiotin => L-Methionine + H+ + BIOT + 5'-Deoxyadenosine in the cytosol_0. Biotin synthase (EC 2.8.1.6), encoded by kb|g.244851.CDS.3864.
- NADH + CO2 + PPi + 2dmmq7 => NAD + 1-4-Dihydroxy-2-naphthoate + all-trans-Heptaprenyl diphosphate in the cytosol_0. DHNAOT7, encoded by unknown gene.
- NADH + H+ + Menaquinone 8 => NAD + Menaquinol 8 in the cytosol_0. NADH dehydrogenase (menaquinone-8 & 0 protons) (EC 1.6.5.3), encoded by (kb|g.244851.CDS.3411) or (kb|g.244851.CDS.2434).
- S-Dihydroorotate + Menaquinone 8 => Orotate + Menaquinol 8 in the cytosol_0. dihydroorotic acid (menaquinone-8) (EC 1.3.3.1), encoded by (kb|g.244851.CDS.3362) and (kb|g.244851.CDS.3129).
- 6 ADP + Phytate => 6 ATP + L-Inositol in the cytosol_0. Inositol-pentakisphosphate 2-kinase, encoded by unknown gene.
- 6 Phosphate + 6 H+ + L-Inositol => 6 H2O + Phytate in the cytosol_0. Phytase (periplasm), encoded by unknown gene.